One subsystem of AGORA2 Escherichia coli P0299917 5, a genome-scale metabolic model of Escherichia coli P0299917 5, version 2.01: 33 reactions and 42 genes.

reaction | equation | compartment | EC | gene rule | PMID
6-phospho-beta-glucosidase | H2O + Salicin 6-phosphate -> 2-(Hydroxymethyl)phenol + D-Glucose 6-phosphate | cytosol | 3.2.1.86 | ECP02999175_RS17200 or ECP02999175_RS10795 or ECP02999175_RS06675 | -
alpha-D-Glucose 6-phosphate ketol-isomerase | D-Glucose 6-phosphate <-> beta-D-glucose 6-phosphate | cytosol | 5.3.1.9 | ECP02999175_RS04930 | -
beta-D-Glucose 6-phosphate ketol-isomerase | beta-D-glucose 6-phosphate <-> D-Fructose 6-phosphate | cytosol | 5.3.1.9 | ECP02999175_RS04930 | -
Phosphofructokinase | ATP + D-Fructose 6-phosphate -> ADP + D-Fructose 1,6-bisphosphate + H+ | cytosol | 2.7.1.11 | 1116051.3.1985_23.peg or 1116051.3.4317_22.peg | -
Fructose-Bisphosphate Aldolase | D-Fructose 1,6-bisphosphate <-> Dihydroxyacetone phosphate + Glyceraldehyde 3-phosphate | cytosol | 4.1.2.13 | 1116051.3.2378_4.peg or 1116051.3.3192_5.peg | -
Triose-Phosphate Isomerase | Dihydroxyacetone phosphate <-> Glyceraldehyde 3-phosphate | cytosol | 5.3.1.1 | 1116051.3.4321_45.peg | -
Glyceraldehyde-3-Phosphate Dehydrogenase | Glyceraldehyde 3-phosphate + NAD+ + phosphate <-> 3-Phospho-D-glyceroyl phosphate + H+ + NADH | cytosol | 1.2.1.12, 1.2.1.59 | 1116051.3.1671_11.peg | -
Acylphosphatase | 3-Phospho-D-glyceroyl phosphate + H2O -> 3-Phospho-D-glycerate + H+ + phosphate | cytosol | 3.6.1.7 | ECP02999175_RS20240 | -
Phosphoglycerate Kinase | 3-Phospho-D-glycerate + ATP <-> 3-Phospho-D-glyceroyl phosphate + ADP | cytosol | 2.7.2.3 | 1116051.3.3193_30.peg | -
Phosphoglycerate Mutase | D-Glycerate 2-phosphate <-> 3-Phospho-D-glycerate | cytosol | 5.4.2.1, 5.4.2.11, 5.4.2.12 | 1116051.3.4899_33.peg or 1116051.3.742_33.peg | -
Fructose-Bisphosphatase | D-Fructose 1,6-bisphosphate + H2O -> D-Fructose 6-phosphate + phosphate | cytosol | 3.1.3.11 | 1116051.3.3202_10.peg or 1116051.3.4327_10.peg or 1116051.3.4648_8.peg | -
Glucose-6-Phosphate Isomerase | D-Glucose 6-phosphate <-> D-Fructose 6-phosphate | cytosol | 5.3.1.9 | 1116051.3.4425_27.peg | -
phosphoglucomutase | beta D-Glucose 1-phosphate <-> beta-D-glucose 6-phosphate | cytosol | 5.4.2.2 | ECP02999175_RS18160 | -
Phosphoglucomutase | D-Glucose 1-phosphate <-> D-Glucose 6-phosphate | cytosol | 5.4.2.2, 5.4.2.5, 5.4.2.8 | ECP02999175_RS22285 | -
Salicin 6 phosphate glucohydrolase | H2O + Salicin 6-phosphate -> 2-(Hydroxymethyl)phenol + beta-D-glucose 6-phosphate | cytosol | 3.2.1.86 | ECP02999175_RS11795 or (ECP02999175_RS17200 or ECP02999175_RS10795 or ECP02999175_RS06675) | -
Arbutin 6-phosphate glucohydrolase | Arbutin 6-phosphate + H2O -> D-Glucose 6-phosphate + Hydroquinone | cytosol | 3.2.1.86 | ECP02999175_RS06675 or ECP02999175_RS17200 or ECP02999175_RS10795 | -
Arbutin 6-phosphate glucohydrolase | Arbutin 6-phosphate + H2O -> beta-D-glucose 6-phosphate + Hydroquinone | cytosol | 3.2.1.86 | ECP02999175_RS11795 or (ECP02999175_RS06675 or ECP02999175_RS10795 or ECP02999175_RS17200) | -
Acetyl Coenzyme A Synthetase | Acetate + ATP + CoA -> Acetyl-CoA + AMP + Diphosphate | cytosol | 6.2.1.1 | ECP02999175_RS04705 | -
pyruvate dehydrogenase (dihydrolipoamide) reversible | S-Acetyldihydrolipoamide + CoA <-> Acetyl-CoA + dihydrolipoamide | cytosol | 2.3.1.12 | ECP02999175_RS25000 | -
pyruvate dehydrogenase (dihydrolipoamide dehydrogenase) | dihydrolipoamide + NAD+ -> H+ + lipoamide + NADH | cytosol | 1.8.1.4 | ECP02999175_RS24995 or ECP02999175_RS24995 or ECP02999175_RS24060 | -
alcohol dehydrogenase (ethanol) | Ethanol + NAD+ <-> Acetaldehyde + H+ + NADH | cytosol | 1.1.1.1, 1.1.1.71 | ECP02999175_RS07340 or ECP02999175_RS31980 or ECP02999175_RS18545 or ECP02999175_RS03685 or ECP02999175_RS17500 or ECP02999175_RS30550 | -
6-phospho-beta-glucosidase | 6-Phospho-beta-D-glucosyl-(1,4)-D-glucose + H2O -> D-Glucose 6-phosphate + D-glucose | cytosol | 3.2.1.86 | ECP02999175_RS10795 or ECP02999175_RS17200 or ECP02999175_RS06675 | -
aldose 1-epimerase (glucose), reversible | beta D-glucose <-> D-glucose | cytosol | 5.1.3.3 | ECP02999175_RS21955 | -
Hexokinase (D-Glucose:ATP) | ATP + D-glucose -> ADP + D-Glucose 6-phosphate + H+ | cytosol | 2.7.1.1, 2.7.1.2 | ECP02999175_RS13200 | -
Enolase | D-Glycerate 2-phosphate <-> H2O + Phosphoenolpyruvate | cytosol | 4.2.1.11 | 1116051.3.3032_3.peg | -
Pyruvate Kinase | ADP + H+ + Phosphoenolpyruvate -> ATP + Pyruvate | cytosol | 2.7.1.40 | 1116051.3.1934_36.peg or 1116051.3.2123_36.peg | -
L-Lactate Dehydrogenase | L-lactate + NAD+ <-> H+ + NADH + Pyruvate | cytosol | 1.1.1.27 | ECP02999175_RS07250 | -
phosphoenolpyruvate synthase | ATP + H2O + Pyruvate -> AMP + 2 H+ + Phosphoenolpyruvate + phosphate | cytosol | 2.7.9.2 | ECP02999175_RS16420 | -
fructose-1-phosphate kinase | ATP + D-Fructose 1-phosphate -> ADP + D-Fructose 1,6-bisphosphate + H+ | cytosol | 2.7.1.56 | ECP02999175_RS14170 and unknown gene | -
Glucose-1-phosphatase, irreversible | D-Glucose 1-phosphate + H2O -> D-glucose + phosphate | cytosol | - | ECP02999175_RS20030 | -
glucose-1-phosphate adenylyltransferase | ATP + D-Glucose 1-phosphate + H+ -> ADP alpha-D-glucoside(2-) + Diphosphate | cytosol | 2.7.7.27 | unknown gene and ECP02999175_RS08285 | -
ATPD-glucose 6-phosphotransferase | ATP + beta D-glucose -> ADP + beta-D-glucose 6-phosphate + H+ | cytosol | 2.7.1.1 | ECP02999175_RS13200 | -
Phosphofructokinase | ATP + D-Tagatose 6-phosphate -> ADP + H+ + D-Tagatose 1,6-biphosphate | cytosol | 2.7.1.11 | (unknown gene and ECP02999175_RS14170) or ECP02999175_RS05435 | -

Subsystem: Glycolysis/gluconeogenesis